D-serine degradation in an organism or community that the file does not name
Subsystem of bin_196 (David-Lee86/min-com-choc), a genome-scale metabolic model of an organism or community that the file does not name. It holds 3 reactions and 1 gene.

1. RXN-15581
   D-serine -> 2-aminoprop-2-enoate + H2O  (cytosol)

2. RXN-15124
   2-aminoprop-2-enoate -> 2-iminopropanoate  (cytosol)

3. RXN-15127
   2-iminopropanoate + H2O -> pyruvate + ammonium  (cytosol)
   Genes: bin_196_contig94_7208_7594_+